One subsystem of TRUNC_050 (petemeng/metagenomics-best-practices), a genome-scale metabolic model of an organism or community that the file does not name: 9 reactions and 7 genes.

1. pyruvate:thiamin diphosphate acetaldehydetransferase (decarboxylating), EC 2.2.1.6
   Pyruvate + H+ + TPP → CO2 + 2-Hydroxyethyl-ThPP  (cytosol)
   Genes: TRUNC_050__k141_10972_20 and TRUNC_050__k141_10972_21

2. pyruvate:NAD+ 2-oxidoreductase (CoA-acetylating), EC 1.8.1.4
   Pyruvate + NAD + CoA → CO2 + NADH + Acetyl-CoA  (cytosol)
   Genes: TRUNC_050__k141_31077_37

3. acetyl-CoA:enzyme N6-(dihydrolipoyl)lysine S-acetyltransferase, EC 2.3.1.12
   Acetyl-CoA + Dihydrolipoamide ⇌ CoA + S-Acetyldihydrolipoamide  (cytosol)
   Genes: TRUNC_050__k141_31077_38

4. glycine synthase, EC 1.4.4.2
   NAD + Glycine + Tetrahydrofolate → CO2 + NH3 + NADH + 5-10-Methylenetetrahydrofolate  (cytosol)
   Genes: TRUNC_050__k141_21507_101

5. Dihydrolipoamide:NAD+ oxidoreductase, EC 1.8.1.4
   NAD + Dihydrolipoamide ⇌ H+ + NADH + Lipoamide  (cytosol)
   Genes: TRUNC_050__k141_22112_46 or TRUNC_050__k141_38696_35

6. 2-oxoadipate dehydrogenase complex, EC 1.8.1.4
   H+ + NAD + CoA + 2-Oxoadipate → CO2 + NADH + Glutaryl-CoA  (cytosol)
   Genes: TRUNC_050__k141_22112_46 or TRUNC_050__k141_38696_35

7. dihydrolipoylprotein:NAD+ oxidoreductase, EC 1.8.1.4
   NAD + Dihydrolipolprotein ⇌ H+ + NADH + Lipoylprotein  (cytosol)
   Genes: TRUNC_050__k141_22112_46 or TRUNC_050__k141_38696_35

8. 2-Oxoglutarate dehydrogenase complex, EC 1.8.1.4
   NAD + CoA + 2-Oxoglutarate → CO2 + NADH + Succinyl-CoA  (cytosol)
   Genes: TRUNC_050__k141_22112_46 or TRUNC_050__k141_38696_35

9. enzyme N6-(dihydrolipoyl)lysine:NAD+ oxidoreductase, EC 1.8.1.4
   NAD + Dihydrolipoamide-E ⇌ H+ + NADH + Enzyme N6-(lipoyl)lysine  (cytosol)
   Genes: TRUNC_050__k141_22112_46 or TRUNC_050__k141_38696_35

Subsystem: pyruvate decarboxylation to acetyl CoA